menaquinol-9 biosynthesis in an organism or community that the file does not name
Subsystem of filtered-Reactions.tbl (DriesClose/Validation-PaRMMoSaHN), a genome-scale metabolic model of an organism or community that the file does not name. It holds 3 reactions and 1 gene.

- S-Adenosyl-L-methionine + Demethylphylloquinone => H+ + S-Adenosyl-homocysteine + Vitamin K1 in the cytosol. rxn04674 (EC 2.1.1.163), encoded by EABAIN_09005.
- S-Adenosyl-L-methionine + 2-Demethylmenaquinol 8 => H+ + S-Adenosyl-homocysteine + Menaquinol 8 in the cytosol. S-adenosylmethione:2-demthylmenaquinole methyltransferase (menaquinone 8) (EC 2.1.1.163), encoded by EABAIN_09005.
- S-Adenosyl-L-methionine + 2-[(2E,6E,10E,14E,18E)-3,7,11,15,19,23-hexamethyltetracosa-2,6,10,14,18,22-hexaen-1-yl]naphthalene-1,4-diol => H+ + S-Adenosyl-homocysteine + Menaquinol6 in the cytosol. RXN-9220 (EC 2.1.1.163), encoded by EABAIN_09005.